Pathway: Aminobenzoate degradation - Leclercia sp. J807
KEGG pathway lea00627
Organism: Leclercia sp. J807 (Prokaryotes > Bacteria > Enterobacteria > Leclercia)
Projected from a reference pathway through KEGG orthologs, so not all of it need apply to this organism.
Class: Metabolism > Xenobiotics biodegradation and metabolism

Reactions:
  Benzoyl phosphate => Benzoate. Benzoyl phosphate + H2O <=> Benzoate + Orthophosphate (R01421, EC 3.6.1.7). Catalysed by acylphosphatase: GNG26_07630.
  Phenol => 4-Hydroxybenzoate. 4-Hydroxybenzoate <=> Phenol + CO2 (R01238, EC 4.1.1.61). Catalysed by flavin prenyltransferase: GNG26_15765, GNG26_17600; vanillate/4-hydroxybenzoate decarboxylase subunit D: GNG26_17590.
  Crotonoyl-CoA => (S)-3-Hydroxybutanoyl-CoA. (S)-3-Hydroxybutanoyl-CoA <=> Crotonoyl-CoA + H2O (R03026, EC 4.2.1.17). Catalysed by enoyl-CoA hydratase: GNG26_12295.
  Benzamide => Benzoate. Benzamide + H2O <=> Benzoate + Ammonia (R05590, EC 3.5.1.4). Catalysed by amidase: GNG26_13330.
